A KEGG organism pathway
Organism: Staphylococcus aureus subsp. aureus NCTC8325 (Prokaryotes > Bacteria > Bacilli > Staphylococcus)
Derived from the reference map by orthology, which does not show that the pathway is active here.

## Reactions
  L-Selenocysteine => L-Alanine + Hydrogen selenide. L-Selenocysteine + Reduced acceptor <=> Hydrogen selenide + L-Alanine + Acceptor (R03599, EC 4.4.1.16). Catalysed by cysteine desulfurase / selenocysteine lyase: SAOUHSC_00849.
  L-Selenocysteine => L-Selenocystathionine. O-Phosphorylhomoserine + L-Selenocysteine <=> L-Selenocystathionine + Orthophosphate (R04944, EC 2.5.1.48). Catalysed by cystathionine gamma-synthase: SAOUHSC_00341.
  L-Selenocystathionine => Selenohomocysteine. L-Selenocystathionine + H2O <=> Selenohomocysteine + Ammonia + Pyruvate (R04941, EC 4.4.1.13). Catalysed by cysteine-S-conjugate beta-lyase: SAOUHSC_00340.
  Selenohomocysteine => L-Selenomethionine. Selenohomocysteine + 5-Methyltetrahydropteroyltri-L-glutamate <=> L-Selenomethionine + Tetrahydropteroyltri-L-glutamate (R09365, EC 2.1.1.13, 2.1.1.14). Catalysed by 5-methyltetrahydropteroyltriglutamate--homocysteine methyltransferase: SAOUHSC_00338; methionine synthase / methylenetetrahydrofolate reductase (NADH): SAOUHSC_00339.
  L-Selenomethionine => Selenomethionyl-tRNA(Met). ATP + L-Selenomethionine + tRNA(Met) <=> AMP + Diphosphate + Selenomethionyl-tRNA(Met) (R04773, EC 6.1.1.10). Catalysed by methionyl-tRNA synthetase: SAOUHSC_00461.
  L-Selenocysteine => L-Selenocystathionine. O-Succinyl-L-homoserine + L-Selenocysteine <=> L-Selenocystathionine + Succinate (R04946, EC 2.5.1.48). Catalysed by cystathionine gamma-synthase: SAOUHSC_00341.
  Selenite => Hydrogen selenide. Hydrogen selenide + 3 NADP+ + 3 H2O <=> Selenite + 3 NADPH + 5 H+ (R03596, EC 1.8.1.9). Catalysed by thioredoxin reductase (NADPH): SAOUHSC_00785.
  Methylselenic acid => Methaneselenol. 2 NADPH + 2 H+ + Methylselenic acid <=> 2 NADP+ + 2 H2O + Methaneselenol (R09372, EC 1.8.1.9). Catalysed by thioredoxin reductase (NADPH): SAOUHSC_00785.

The pathway described above: Selenocompound metabolism - Staphylococcus aureus subsp. aureus NCTC8325
KEGG pathway sao00450
Class: Metabolism > Metabolism of other amino acids
